Benzoate degradation in Levilactobacillus brevis
Subsystem of Lactobacillus brevis strain G430 (Tjmoutinho/Lactobacillus), a genome-scale metabolic model of Levilactobacillus brevis. It holds 4 reactions and 4 genes.
The model file names no subsystems; reactions are grouped by the subsystem or pathway that their identifiers have in BiGG, VMH, KEGG or MetaCyc, so a group may be only a fragment of its pathway.

1. (S)-3-Hydroxybutanoyl-CoA:NADP+ oxidoreductase, EC 1.1.1.157
   NADP + (S)-3-Hydroxybutyryl-CoA ⇌ NADPH + H+ + Acetoacetyl-CoA  (cytosol)
   Genes: 1580_._129_._peg_._470 or 1580_._129_._peg_._470

2. 4-Carboxymuconolactone carboxy-lyase, EC 4.1.1.44
   H+ + 4-Carboxymuconolactone → CO2 + 3-oxoadipate-enol-lactone  (cytosol)
   Genes: 1580_._129_._peg_._1191 or 1580_._129_._peg_._1192

3. 4-oxalocrotonate tautomerase, EC 5.3.2.-, 5.3.2.6
   2-Hydroxymuconate → 4-Oxalocrotonate  (cytosol)
   Genes: 1580_._129_._peg_._2290

4. 4-hydroxybenzoate,NADPH:oxygen oxidoreductase (1-hydroxylating, decarboxylating), EC 1.14.13.64
   H2O + NADP + CO2 + Quinol → NADPH + O2 + 2 H+ + 4-Hydroxybenzoate  (cytosol)